Lactobacillus murinus DSM 20452 = NBRC 14221 (Tjmoutinho/Lactobacillus): Amino sugar and nucleotide sugar metabolism
Organism: Ligilactobacillus murinus DSM 20452 = NBRC 14221
16 reactions and 18 genes.
The model file names no subsystems; reactions are grouped by the subsystem or pathway that their identifiers have in BiGG, VMH, KEGG or MetaCyc, so a group may be only a fragment of its pathway.

1. N-Acetylneuraminate pyruvate-lyase (N-acetyl-D-mannosamine-forming), EC 2.7.1.59, 4.1.3.3, 4.2.1.66
   Neu5Ac ⇌ Pyruvate + N-Acetyl-D-mannosamine  (cytosol)
   Genes: 1423772_._4_._peg_._275 or 1423772_._4_._peg_._275

2. ATP:N-acyl-D-mannosamine 6-phosphotransferase, EC 2.7.1.60
   ATP + N-Acetyl-D-mannosamine ⇌ ADP + H+ + N-Acetylmannosamine 6-phosphate  (cytosol)
   Genes: 1423772_._4_._peg_._274 or 1423772_._4_._peg_._311

3. N-Acetyl-D-glucosamine 6-phosphate 2-epimerase, EC 5.1.3.9
   N-Acetyl-D-glucosamine 6-phosphate ⇌ N-Acetylmannosamine 6-phosphate  (cytosol)
   Genes: 1423772_._4_._peg_._1910 or 1423772_._4_._peg_._276

4. CDP-3,6-dideoxy-D-glucose 2-epimerase, EC 5.1.3.10
   CDPparatose ⇌ CDPtyvelose  (cytosol)
   Genes: 1423772_._4_._peg_._1862

5. N-Acetyl-D-glucosamine 1-phosphate 1,6-phosphomutase, EC 5.4.2.3
   N-Acetyl-D-glucosamine 6-phosphate ⇌ N-Acetyl-D-glucosamine1-phosphate  (cytosol)
   Genes: 1423772_._4_._peg_._926

6. UTP:N-acetyl-alpha-D-glucosamine-1-phosphate uridylyltransferase, EC 2.7.7.23
   UTP + N-Acetyl-D-glucosamine1-phosphate ⇌ PPi + UDP-N-acetylglucosamine  (cytosol)
   Genes: (1423772_._4_._peg_._789 and 1423772_._4_._peg_._789) or 1423772_._4_._peg_._981

7. UDP-N-acetyl-D-glucosamine 2-epimerase, EC 3.2.1.183, 5.1.3.14
   H2O + UDP-N-acetylglucosamine → UDP + N-Acetyl-D-mannosamine  (cytosol)
   Genes: 1423772_._4_._peg_._1862

8. UDP-N-acetyl-D-glucosamine 4-epimerase, EC 5.1.3.2, 5.1.3.7
   UDP-N-acetylglucosamine ⇌ UDP-N-acetyl-D-galactosamine  (cytosol)
   Genes: 1423772_._4_._peg_._1462

9. UDP-N-acetyl-D-glucosamine 2-epimerase, EC 5.1.3.14
   UDP-N-acetylglucosamine ⇌ UDP-N-acetyl-D-mannosamine  (cytosol)
   Genes: 1423772_._4_._peg_._1862

10. Phosphoenolpyruvate:UDP-N-acetyl-D-glucosamine 1-carboxyvinyl-transferase, EC 2.5.1.7
   UDP-N-acetylglucosamine + Phosphoenolpyruvate ⇌ Phosphate + UDP-N-acetylglucosamine enolpyruvate  (cytosol)
   Genes: 1423772_._4_._peg_._1133 or 1423772_._4_._peg_._1986

11. UDP-N-acetylmuramate:NADP+ oxidoreductase, EC 1.1.1.158, 1.3.1.98
   NADP + UDP-MurNAc ⇌ NADPH + H+ + UDP-N-acetylglucosamine enolpyruvate  (cytosol)
   Genes: 1423772_._4_._peg_._974

12. N-Acetyl-D-glucosamine-6-phosphate amidohydrolase, EC 3.5.1.25
   H2O + N-Acetyl-D-glucosamine 6-phosphate ⇌ Acetate + D-Glucosamine phosphate  (cytosol)
   Genes: 1423772_._4_._peg_._1554

13. D-glucosamine-6-phosphate aminohydrolase (ketol isomerizing), EC 3.5.99.6
   H2O + D-Glucosamine phosphate → NH3 + D-fructose-6-phosphate  (cytosol)
   Genes: 1423772_._4_._peg_._1478

14. D-Glucosamine 1-phosphate 1,6-phosphomutase, EC 5.4.2.10
   D-Glucosamine1-phosphate ⇌ D-Glucosamine phosphate  (cytosol)
   Genes: 1423772_._4_._peg_._1088 or 1423772_._4_._peg_._978

15. Acetyl-CoA:D-glucosamine-1-phosphate N-acetyltransferase, EC 2.3.1.157
   Acetyl-CoA + D-Glucosamine1-phosphate → CoA + H+ + N-Acetyl-D-glucosamine1-phosphate  (cytosol)
   Genes: 1423772_._4_._peg_._789 and 1423772_._4_._peg_._789

16. ATP:D-galacturonate 1-phosphotransferase, EC 2.7.1.44
   ATP + D-Galacturonate ⇌ ADP + H+ + D-Galacturonate 1-phosphate  (cytosol)
   Genes: 1423772_._4_._peg_._1508